One subsystem of AGORA2 Sarcina nov ERR1203929, a genome-scale metabolic model of Sarcina nov ERR1203929, version 2.01: 22 reactions and 13 genes.

- chorismate + L-glutamine → 4-amino-4-deoxychorismate + L-glutamate in the cytosol. 4-amino-4-deoxychorismate synthase (EC 2.6.1.85), encoded by ERR1203929.contigs.RAST.CDS.1435 or ERR1203929.contigs.RAST.CDS.1436. MetaNetX MNXR30623.
- 4-amino-4-deoxychorismate → 4-Aminobenzoate + proton + Pyruvate in the cytosol. 4-aminobenzoate synthase (EC 4.1.3.38), encoded by ERR1203929.contigs.RAST.CDS.1437. MetaNetX MNXR467.
- 2-Amino-4-hydroxy-6-hydroxymethyl-7,8-dihydropteridine + 4-Aminobenzoate → Dihydropteroate + Water in the cytosol. dihydropteroate synthase (EC 2.5.1.15), encoded by ERR1203929.contigs.RAST.CDS.1440. MetaNetX MNXR1587.
- ATP + Dihydropteroate + L-glutamate → ADP + 7,8-Dihydrofolate + proton + hydrogenphosphate in the cytosol. dihydrofolate synthase (EC 6.3.2.12), encoded by ERR1203929.contigs.RAST.CDS.998 and ERR1203929.contigs.RAST.CDS.998. MetaNetX MNXR32670.
- 7,8-Dihydrofolate + Nicotinamide adenine dinucleotide phosphate ⇌ Folate + Nicotinamide adenine dinucleotide phosphate - reduced in the cytosol. dihydrofolate reductase (EC 1.5.1.3), encoded by ERR1203929.contigs.RAST.CDS.318. MetaNetX MNXR2269.
- 7,8-Dihydrofolate + proton + Nicotinamide adenine dinucleotide phosphate - reduced ⇌ Nicotinamide adenine dinucleotide phosphate + 5,6,7,8-Tetrahydrofolate in the cytosol. Dihydrofolate Reductase (EC 1.5.1.3), encoded by ERR1203929.contigs.RAST.CDS.318. Rhea 15012; KEGG R00939; MetaNetX MNXR97401.
- ATP + L-glutamate + 5,6,7,8-Tetrahydrofolate → ADP + proton + hydrogenphosphate + Tetrahydrofolyl-[Glu](2) in the cytosol. TetrahydrofolateL-glutamate gamma-ligase (ADP-forming) (EC 6.3.2.17), encoded by ERR1203929.contigs.RAST.CDS.998 and ERR1203929.contigs.RAST.CDS.998. MetaNetX MNXR82872.
- ATP + Formate + 5,6,7,8-Tetrahydrofolate → 10-Formyltetrahydrofolate + ADP + hydrogenphosphate in the cytosol. Formate-Tetrahydrofolate Ligase (EC 6.3.2.17), encoded by ERR1203929.contigs.RAST.CDS.926. MetaNetX MNXR2319.
- 10-Formyltetrahydrofolate + ATP + 4 L-glutamate → 10-formyltetrahydrofolate-[Glu](5) + ADP + 3 Water + proton + hydrogenphosphate in the cytosol. Folylpolyglutamate Synthetase (10Fthf) (EC 6.3.2.17), encoded by ERR1203929.contigs.RAST.CDS.998 and ERR1203929.contigs.RAST.CDS.998. MetaNetX MNXR81305.
- Water + 5,10-Methenyltetrahydrofolate ⇌ 10-Formyltetrahydrofolate + proton in the cytosol. Methenyltetrahydrofolate Cyclohydrolase (EC 3.5.4.9), encoded by ERR1203929.contigs.RAST.CDS.926 or (ERR1203929.contigs.RAST.CDS.1303 and ERR1203929.contigs.RAST.CDS.1303). Rhea 23703; KEGG R01655; MetaNetX MNXR101748.
- 2-Amino-4-hydroxy-6-hydroxymethyl-7,8-dihydropteridine diphosphate + 4-Aminobenzoate → Dihydropteroate + Diphosphate in the cytosol. dihydropteroate synthase (EC 2.5.1.15), encoded by ERR1203929.contigs.RAST.CDS.1440. MetaNetX MNXR69004.
- 7,8-dihydroneopterin 3-triphosphate(4-) + 3 Water → Dihydroneopterin + 2 proton + 3 hydrogenphosphate in the cytosol. alkaline phosphatase (Dihydroneopterin) (EC 3.1.3.1), encoded by ERR1203929.contigs.RAST.CDS.1439. MetaNetX MNXR603.
- Dihydroneopterin → 2-Amino-4-hydroxy-6-hydroxymethyl-7,8-dihydropteridine + glycolaldehyde in the cytosol. dihydroneopterin aldolase (EC 4.1.2.25), encoded by ERR1203929.contigs.RAST.CDS.1441. MetaNetX MNXR1567.
- 2-Amino-4-hydroxy-6-hydroxymethyl-7,8-dihydropteridine + ATP → 2-Amino-4-hydroxy-6-hydroxymethyl-7,8-dihydropteridine diphosphate + AMP + proton in the cytosol. 2-amino-4-hydroxy-6-hydroxymethyldihydropteridine diphosphokinase (EC 2.7.6.3), encoded by ERR1203929.contigs.RAST.CDS.1441. MetaNetX MNXR55638.
- 5-Formiminotetrahydrofolate + 2 proton ⇌ 5,10-Methenyltetrahydrofolate + Ammonium in the cytosol. Formiminotetrahydrofolate Cyclodeaminase (Ec 4.3.1.4) (EC 3.2.1.18), encoded by ERR1203929.contigs.RAST.CDS.1045. MetaNetX MNXR82885.
- 5,10-Methylenetetrahydrofolate + Nicotinamide adenine dinucleotide phosphate ⇌ 5,10-Methenyltetrahydrofolate + Nicotinamide adenine dinucleotide phosphate - reduced in the cytosol. Methylenetetrahydrofolate Dehydrogenase (NADP) (EC 1.5.1.5), encoded by ERR1203929.contigs.RAST.CDS.1303 and ERR1203929.contigs.RAST.CDS.1303. Rhea 22815; KEGG R01220; MetaNetX MNXR101749.
- 5-formyltetrahydrofolate(2-) + ATP → ADP + 5,10-Methenyltetrahydrofolate + hydrogenphosphate in the cytosol. 5-Formethyltetrahydrofolate Cyclo-Ligase (EC 6.3.3.2), encoded by ERR1203929.contigs.RAST.CDS.1580. Rhea 10491; KEGG R02301; MetaNetX MNXR99668.
- 5-Methyltetrahydrofolate + Nicotinamide adenine dinucleotide phosphate ⇌ 2 proton + 5,10-Methylenetetrahydrofolate + Nicotinamide adenine dinucleotide phosphate - reduced in the cytosol. methylenetetrahydrofolate reductase NADPH2 (EC 1.5.1.20), no gene assigned. MetaNetX MNXR3645.
- GTP + Water → Formamidopyrimidine nucleoside triphosphate in the cytosol. GTP 7, 8-8, 9-Dihydrolase (EC 3.5.4.16), encoded by ERR1203929.contigs.RAST.CDS.1438. MetaNetX MNXR2834.
- Formamidopyrimidine nucleoside triphosphate + Water → 2,5-Diaminopyrimidine nucleoside triphosphate + Formate + proton in the cytosol. Formamidopyrimidine Nucleoside Triphosphate 7, 8-8, 9-Dihydrolase (EC 3.5.4.16), encoded by ERR1203929.contigs.RAST.CDS.1438. MetaNetX MNXR85297.
- 2,5-Diaminopyrimidine nucleoside triphosphate → 2,5-Diamino-6-(5-triphosphoryl-3,4-trihydroxy-2-oxopentyl)- amino-4-oxopyrimidine in the cytosol. GTP 7, 8-8, 9-Dihydrolase (EC 3.5.4.16), encoded by ERR1203929.contigs.RAST.CDS.1438. MetaNetX MNXR74388.
- 7,8-dihydroneopterin 3-triphosphate(4-) + Water → 2,5-Diamino-6-(5-triphosphoryl-3,4-trihydroxy-2-oxopentyl)- amino-4-oxopyrimidine in the cytosol. 2-Amino-4-Hydroxy-6- (Erythro-1, 2, 3-Trihydroxypropyl) Dihydropteridine Triphosphate 7, 8-8, 9-Dihydrolase (EC 3.5.4.16), encoded by ERR1203929.contigs.RAST.CDS.1438. MetaNetX MNXR74304.

Subsystem: Folate metabolism